V (opencobra/cobratoolbox): Vitamin B6 Metabolism
Organism: Homo sapiens
7 reactions and 4 genes.

reaction | equation | compartment | EC | gene rule | PMID
pyridoxal dehydrogenase | H2O + O2 + Pyridoxal -> 4-Pyridoxate + Hydrogen peroxide | cytosol | 1.2.3.8 | AOX1 | -
pyridoxal kinase | ATP + Pyridoxal -> ADP + H+ + Pyridoxal 5'-phosphate | cytosol | 2.7.1.35 | PDXK | -
pyridoxine 5'-phosphate oxidase | O2 + Pyridoxine 5'-phosphate <-> Hydrogen peroxide + Pyridoxal 5'-phosphate | cytosol | - | PNPO | -
hypothetical enyme | H2O + Pyridoxamine 5'-phosphate -> Phosphate + Pyridoxamine | cytosol | 3.1.3.74 | PDXP | -
pyridoxamine kinase | ATP + Pyridoxamine -> ADP + H+ + Pyridoxamine 5'-phosphate | cytosol | 2.7.1.35 | PDXK | -
Pyridoxine 5-phosphate phosphatase | H2O + Pyridoxine 5'-phosphate -> Phosphate + Pyridoxine | cytosol | 3.1.3.74 | PDXP | -
pyridoxine kinase | ATP + Pyridoxine -> ADP + H+ + Pyridoxine 5'-phosphate | cytosol | 2.7.1.35 | PDXK | -

Genes: PDXP, PNPO, PDXK, AOX1